One subsystem of AGORA 1.03 Clostridium ramosum VPI 0427, DSM 1402, a genome-scale metabolic model of Clostridium ramosum VPI 0427, DSM 1402: 5 reactions and 5 genes.

1. Ferroxidase, EC 1.16.3.1
   4 Fe2+ + 4 proton + O2 → 4 Fe3+ + 2 Water  (cytosol)
   Genes: 445974.6.peg.66

2. GTP diphosphokinase, EC 2.7.6.5
   ATP + GTP → AMP + Guanosine 3-diphosphate 5-triphosphate + proton  (cytosol)
   Genes: 445974.6.peg.2289 or 445974.6.peg.734

3. Riboflavin Kinase, EC 2.7.1.26
   ATP + Riboflavin → ADP + FMN + proton  (cytosol)
   Genes: 445974.6.peg.2302

4. FMN Adenylyltransferase, EC 2.7.7.2
   ATP + FMN + proton → Flavin adenine dinucleotide oxidized + Diphosphate  (cytosol)
   Genes: 445974.6.peg.2302

5. FMN reductase, EC 1.5.1.-, 1.5.1.38, 1.5.1.39
   FMN + proton + Nicotinamide adenine dinucleotide phosphate - reduced → Reduced FMN + Nicotinamide adenine dinucleotide phosphate  (cytosol)
   Genes: 445974.6.peg.1088

Genes: 445974.6.peg.66, 445974.6.peg.2302, 445974.6.peg.1088, 445974.6.peg.2289, 445974.6.peg.734

Subsystem: Vitamin B2 metabolism